One subsystem of SRR9274796.asm1 (Gibbons-Lab/2021_microbiome_course_data), a genome-scale metabolic model of an organism or community that the file does not name: 6 reactions and 4 genes.
The model file names no subsystems; reactions are grouped by the subsystem or pathway that their identifiers have in BiGG, VMH, KEGG or MetaCyc, so a group may be only a fragment of its pathway.

1. 3-hydroxyacyl-CoA dehydratase (3-hydroxyisobutyryl-CoA) (mitochondria), EC 4.2.1.17
   2-Methylprop-2-enoyl-CoA + H2O → (S)-3-Hydroxyisobutyryl-CoA  (cytosol)

2. Methylcrotonoyl-CoA carboxylase, EC 6.4.1.4
   3-Methylbut-2-enoyl-CoA + ATP + Bicarbonate → 3-Methylglutaconyl-CoA + ADP + H+ + Phosphate  (cytosol)
   Genes: k141_21_3 or (k141_21_2 and k141_21_3)

3. Methylglutaconyl-CoA hydratase, EC 4.2.1.18
   3-Methylglutaconyl-CoA + H2O ⇌ Hydroxymethylglutaryl CoA  (cytosol)

4. 2-oxoisovalerate dehydrogenase (acylating; 4-methyl-2-oxopentaoate), EC 1.2.1.25
   4-Methyl-2-oxopentanoate + CoA + NAD+ ⇌ CO2 + Isovaleryl-CoA + NADH  (cytosol)
   Genes: k141_3_3 or k141_54_99

5. 2-oxoisovalerate dehydrogenase (acylating; 3-methyl-2-oxobutanoate), EC 1.2.1.25
   3-Methyl-2-oxobutanoate + CoA + NAD+ → CO2 + Isobutyryl-CoA + NADH  (cytosol)
   Genes: k141_3_3 or k141_54_99

6. 2-oxoisovalerate dehydrogenase (acylating; 3-methyl-2-oxopentanoate), EC 1.2.1.25
   (S)-3-Methyl-2-oxopentanoate + CoA + NAD+ → 2-Methylbutanoyl-CoA + CO2 + NADH  (cytosol)
   Genes: k141_3_3 or k141_54_99

Subsystem: Valine, leucine and isoleucine degradation